One subsystem of filtered-Reactions.tbl (DriesClose/Validation-PaRMMoSaHN), a genome-scale metabolic model of an organism or community that the file does not name: 38 reactions and 12 genes.

- 2-Phospho-D-glycerate ⇌ H2O + Phosphoenolpyruvate in the cytosol. 2-phospho-D-glycerate hydro-lyase (phosphoenolpyruvate-forming) (EC 4.2.1.11), encoded by MAHDIM_02005 or MAHDIM_03710. KEGG R00658; MetaNetX MNXR97932.
- H+ + ADP + Phosphoenolpyruvate → Pyruvate + ATP in the cytosol. ATP:pyruvate 2-O-phosphotransferase (EC 2.7.1.40), encoded by MAHDIM_07585. KEGG R00200; MetaNetX MNXR103371.
- H+ + Phosphoenolpyruvate + GDP → Pyruvate + GTP in the cytosol. GTP:pyruvate 2-O-phosphotransferase (EC 2.7.1.40), encoded by MAHDIM_07585. KEGG R00430; MetaNetX MNXR100460.
- H+ + Phosphoenolpyruvate + CDP → Pyruvate + CTP in the cytosol. CTP:pyruvate 2-O-phosphotransferase (EC 2.7.1.40), encoded by MAHDIM_07585. KEGG R00572; MetaNetX MNXR103373.
- CTP + D-fructose-6-phosphate → H+ + CDP + D-fructose-1,6-bisphosphate in the cytosol. CTP:D-fructose-6-phosphate 1-phosphotransferase (EC 2.7.1.11), encoded by MAHDIM_07590. KEGG R00767; MetaNetX MNXR106674.
- H2O + D-fructose-1,6-bisphosphate → Phosphate + D-fructose-6-phosphate in the cytosol. D-Fructose-1,6-bisphosphate 1-phosphohydrolase (EC 3.1.3.11), encoded by MAHDIM_01905. KEGG R00762; MetaNetX MNXR106670.
- ATP + D-fructose-6-phosphate → H+ + ADP + D-fructose-1,6-bisphosphate in the cytosol. ATP:D-fructose-6-phosphate 1-phosphotransferase (EC 2.7.1.11), encoded by MAHDIM_07590. KEGG R00756; MetaNetX MNXR106666.
- D-fructose-1,6-bisphosphate ⇌ Glycerone-phosphate + Glyceraldehyde3-phosphate in the cytosol. D-fructose-1,6-bisphosphate D-glyceraldehyde-3-phosphate-lyase (glycerone-phosphate-forming) (EC 4.1.2.13, 4.1.2.7), encoded by MAHDIM_11065. KEGG R01068; MetaNetX MNXR99459.
- Glyceraldehyde3-phosphate ⇌ Glycerone-phosphate in the cytosol. D-glyceraldehyde-3-phosphate aldose-ketose-isomerase (EC 5.3.1.1), encoded by MAHDIM_06465. KEGG R01015; MetaNetX MNXR104918.
- Sedoheptulose 1,7-bisphosphate ⇌ Glycerone-phosphate + D-Erythrose4-phosphate in the cytosol. Sedoheptulose 1,7-bisphosphate D-glyceraldehyde-3-phosphate-lyase (EC 4.1.2.13, 4.1.2.7), encoded by MAHDIM_11065. KEGG R01829; MetaNetX MNXR99461.
- D-fructose-1-phosphate ⇌ Glycerone-phosphate + D-Glyceraldehyde in the cytosol. D-Fructose 1-phosphate D-glyceraldehyde-3-phosphate-lyase (EC 4.1.2.13, 4.1.2.7), encoded by MAHDIM_11065. KEGG R02568; MetaNetX MNXR99460.
- 1,6-di-O-phosphonato-beta-D-fructofuranose ⇌ Glycerone-phosphate + Glyceraldehyde3-phosphate in the cytosol. beta-D-fructose-1,6-bisphosphate D-glyceraldehyde-3-phosphate-lyase (glycerone-phosphate-forming) (EC 4.1.2.13, 4.1.2.7), encoded by MAHDIM_11065.
- Phosphate + NAD + Glyceraldehyde3-phosphate ⇌ H+ + NADH + 1,3-Bisphospho-D-glycerate in the cytosol. D-Glyceraldehyde-3-phosphate:NAD+ oxidoreductase(phosphorylating) (EC 1.2.1.12), encoded by MAHDIM_03160 or MAHDIM_12715. KEGG R01061; MetaNetX MNXR100040.
- ATP + 3-Phosphoglycerate ⇌ ADP + 1,3-Bisphospho-D-glycerate in the cytosol. ATP:3-phospho-D-glycerate 1-phosphotransferase (EC 2.7.2.3), encoded by MAHDIM_01840. KEGG R01512; MetaNetX MNXR102538.
- UTP + D-fructose-6-phosphate → H+ + UDP + D-fructose-1,6-bisphosphate in the cytosol. UTP:D-fructose-6-phosphate 1-phosphotransferase (EC 2.7.1.11), encoded by MAHDIM_07590. KEGG R00769; MetaNetX MNXR106676.
- ITP + D-fructose-6-phosphate → H+ + IDP + D-fructose-1,6-bisphosphate in the cytosol. ITP:D-fructose-6-phosphate 1-phosphotransferase (EC 2.7.1.11), encoded by MAHDIM_07590. KEGG R00770; MetaNetX MNXR106677.
- H+ + Phosphoenolpyruvate + IDP → Pyruvate + ITP in the cytosol. ITP:pyruvate 2-O-phosphotransferase (EC 2.7.1.40), encoded by MAHDIM_07585. KEGG R00724; MetaNetX MNXR103374.
- ITP + Sedoheptulose7-phosphate → H+ + IDP + Sedoheptulose 1,7-bisphosphate in the cytosol. ITP:Sedoheptulose 7-phosphate 1-phosphotransferase (EC 2.7.1.11), encoded by MAHDIM_07590.
- ITP + D-Tagatose 6-phosphate → H+ + IDP + D-Tagatose 1,6-biphosphate in the cytosol. ITP:D-Tagatose 6-phosphate 1-phosphotransferase (EC 2.7.1.11), encoded by MAHDIM_07590. KEGG R03239; MetaNetX MNXR108041.
- ITP + 6-O-phosphonato-beta-D-fructofuranose → H+ + IDP + 1,6-di-O-phosphonato-beta-D-fructofuranose in the cytosol. ITP:D-fructose-6-phosphate 1-phosphotransferase (EC 2.7.1.11), encoded by MAHDIM_07590.
- H2O + 1,6-di-O-phosphonato-beta-D-fructofuranose → Phosphate + 6-O-phosphonato-beta-D-fructofuranose in the cytosol. beta-D-Fructose 1,6-bisphosphate 1-phosphohydrolase (EC 3.1.3.11), encoded by MAHDIM_01905.
- CTP + 6-O-phosphonato-beta-D-fructofuranose → H+ + CDP + 1,6-di-O-phosphonato-beta-D-fructofuranose in the cytosol. CTP:D-fructose-6-phosphate 1-phosphotransferase (EC 2.7.1.11), encoded by MAHDIM_07590.
- H2O + 1,6-di-O-phosphonato-beta-D-fructofuranose → Phosphate + D-fructose-6-phosphate in the cytosol. Fructose-bisphosphatase (EC 3.1.3.11), encoded by MAHDIM_01905.
- UTP + 6-O-phosphonato-beta-D-fructofuranose → H+ + UDP + 1,6-di-O-phosphonato-beta-D-fructofuranose in the cytosol. UTP:D-fructose-6-phosphate 1-phosphotransferase (EC 2.7.1.11), encoded by MAHDIM_07590.
- ATP + 6-O-phosphonato-beta-D-fructofuranose → H+ + ADP + 1,6-di-O-phosphonato-beta-D-fructofuranose in the cytosol. ATP:D-fructose-6-phosphate 1-phosphotransferase (EC 2.7.1.11), encoded by MAHDIM_07590.
- CTP + Sedoheptulose7-phosphate → H+ + CDP + Sedoheptulose 1,7-bisphosphate in the cytosol. CTP:Sedoheptulose 7-phosphate 1-phosphotransferase (EC 2.7.1.11), encoded by MAHDIM_07590.
- CTP + D-Tagatose 6-phosphate → H+ + CDP + D-Tagatose 1,6-biphosphate in the cytosol. CTP:D-Tagatose 6-phosphate 1-phosphotransferase (EC 2.7.1.11), encoded by MAHDIM_07590. KEGG R03237; MetaNetX MNXR108039.
- H+ + UDP + Phosphoenolpyruvate → Pyruvate + UTP in the cytosol. UTP:pyruvate 2-O-phosphotransferase (EC 2.7.1.40), encoded by MAHDIM_07585. KEGG R00659; MetaNetX MNXR103372.
- UTP + Sedoheptulose7-phosphate → H+ + UDP + Sedoheptulose 1,7-bisphosphate in the cytosol. UTP:Sedoheptulose 7-phosphate 1-phosphotransferase (EC 2.7.1.11), encoded by MAHDIM_07590.
- UTP + D-Tagatose 6-phosphate → H+ + UDP + D-Tagatose 1,6-biphosphate in the cytosol. UTP:D-Tagatose 6-phosphate 1-phosphotransferase (EC 2.7.1.11), encoded by MAHDIM_07590. KEGG R03238; MetaNetX MNXR108040.
- H+ + Phosphoenolpyruvate + dADP → Pyruvate + dATP in the cytosol. dATP:pyruvate 2-O-phosphotransferase (EC 2.7.1.40), encoded by MAHDIM_07585. KEGG R01138; MetaNetX MNXR97145.
- H+ + Phosphoenolpyruvate + dGDP → Pyruvate + dGTP in the cytosol. dGTP:pyruvate 2-O-phosphotransferase (EC 2.7.1.40), encoded by MAHDIM_07585. KEGG R01858; MetaNetX MNXR95613.
- H+ + Phosphoenolpyruvate + NDP → Pyruvate + NTP in the cytosol. NTP:pyruvate O2-phosphotransferase (EC 2.7.1.40), encoded by MAHDIM_07585. KEGG R02320; MetaNetX MNXR107441.
- H2O + DPG → Phosphate + 2 H+ + 3-Phosphoglycerate in the cytosol. 2,3-bisphospho-D-glycerate 2-phosphohydrolase (EC 5.4.2.11, 3.1.3.13), encoded by MAHDIM_02330.
- 2-Phospho-D-glycerate ⇌ 3-Phosphoglycerate in the cytosol. 2-Phospho-D-glycerate 2,3-phosphomutase (EC 5.4.2.11, 3.1.3.13), encoded by MAHDIM_02330. KEGG R01518; MetaNetX MNXR102547.
- ATP + Sedoheptulose7-phosphate → H+ + ADP + Sedoheptulose 1,7-bisphosphate in the cytosol. ATP:Sedoheptulose 7-phosphate 1-phosphotransferase (EC 2.7.1.11), encoded by MAHDIM_07590. KEGG R01843; MetaNetX MNXR102510.
- ATP + D-Tagatose 6-phosphate → H+ + ADP + D-Tagatose 1,6-biphosphate in the cytosol. ATP:D-tagatose-6-phosphate 1-phosphotransferase (EC 2.7.1.11), encoded by MAHDIM_05885 or MAHDIM_07590. KEGG R03236; MetaNetX MNXR102509.
- 3-Phospho-D-erythronate ⇌ H2O + Phosphoenol-4-deoxy-3-tetrulosonate in the cytosol. 3-Phospho-D-erythronate hydro-lyase (EC 4.2.1.11), encoded by MAHDIM_02005 or MAHDIM_03710. KEGG R04206; MetaNetX MNXR108733.

Genes: MAHDIM_07585, MAHDIM_02005, MAHDIM_03710, MAHDIM_07590, MAHDIM_01905, MAHDIM_06465, MAHDIM_03160, MAHDIM_12715, MAHDIM_11065, MAHDIM_01840, MAHDIM_02330, MAHDIM_05885

Subsystem: glycolysis II (from fructose 6-phosphate)